Drug metabolism in Bacillus subtilis subsp natto BEST195
Subsystem of AGORA2 Bacillus subtilis subsp natto BEST195, a genome-scale metabolic model of Bacillus subtilis subsp natto BEST195, version 2.01. It holds 7 reactions and 7 genes.

1. 5-aminosalicylic acid acetylation
   5-Aminosalicylic Acid (Mesalamine) + Acetyl-CoA → N-Acetyl-5-Aminosalicylic Acid + CoA  (cytosol)
   Genes: 645657.3.314_48.peg

2. Glycerone Phosphate Phosphohydrolase (Fostamatinib)
   O2 [extracellular space] + R788 (Fostamatinib) [extracellular space] → CO2 [extracellular space] + H+ [cytosol] + phosphate [cytosol] + R406 [extracellular space]
   Genes: 645657.3.1504.peg or 645657.3.1900.peg

3. Chloramphenicol Microbiota nitroreduction
   Chloramphenicol + H+ + NADPH ⇌ H2O + NADP+ + Nitrosochloramphenicol  (cytosol)
   Genes: 645657.3.1472.peg or 645657.3.1716.peg or 645657.3.3044.peg

4. Clonazepam Microbiota nitroreduction
   Clonazepam + 3 H+ + 3 NADPH ⇌ 7-Aminoclonazepam + 2 H2O + 3 NADP+  (cytosol)
   Genes: 645657.3.1472.peg or 645657.3.1716.peg or 645657.3.3044.peg

5. Cytidine Deaminase (Gemcitabine)
   Gemcitabine + H2O + H+ → 2,2-Difluorodeoxyuridine + Ammonium  (cytosol)
   Genes: 645657.3.3471.peg

6. 5-aminosalicylic acid acetylation
   Acetyl-CoA + Isoniazid ⇌ N-Acetylisoniazid + CoA  (cytosol)
   Genes: 645657.3.314_48.peg

7. Nitrazepam Microbiota nitroreduction
   3 H+ + 3 NADPH + Nitrazepam, Benzalin, Neozepam ⇌ 7-Amino Nitrozepam + 2 H2O + 3 NADP+  (cytosol)
   Genes: 645657.3.1472.peg or 645657.3.1716.peg or 645657.3.3044.peg